One subsystem of 1262894.0 (lanl/friendlyNets), a genome-scale metabolic model of Eubacterium sp. CAG:841: 5 reactions and 3 genes.
The model file names no subsystems; reactions are grouped by the subsystem or pathway that their identifiers have in BiGG, VMH, KEGG or MetaCyc, so a group may be only a fragment of its pathway.

1. (S)-malate hydro-lyase (fumarate-forming), EC 4.2.1.2
   L-Malate ⇌ H2O + Fumarate  (cytosol)
   Genes: CDE20111.1

2. isocitrate hydro-lyase (cis-aconitate-forming), EC 4.2.1.3
   Isocitrate ⇌ cis-Aconitate + H2O  (cytosol)
   Genes: CDE18748.1

3. citrate hydro-lyase (cis-aconitate-forming), EC 4.2.1.3, 4.2.1.4
   Citrate ⇌ H2O + cis-Aconitate  (cytosol)
   Genes: CDE18748.1

4. acetyl-CoA:oxaloacetate C-acetyltransferase (thioester-hydrolysing), EC 2.3.3.1, 2.3.3.16, 2.3.3.3
   H2O + Acetyl-CoA + Oxaloacetate → CoA + H+ + Citrate  (cytosol)
   Genes: CDE18739.1

5. Succinate:CoA ligase (ADP-forming), EC 6.2.1.5
   ATP + CoA + Succinate → Succinyl-CoA + ADP + Phosphate  (cytosol)

Subsystem: Citrate cycle (TCA cycle)